# Pentose and glucuronate interconversions - Clostridium sp. LQ25
KEGG pathway clol00040
Organism: Clostridium sp. LQ25 (Prokaryotes > Bacteria > Clostridia > Clostridium)
Derived from the reference map by orthology, which does not show that the pathway is active here.
Only part of this genome's gene assignments is listed here.
Class: Metabolism > Carbohydrate metabolism

Reactions:
D-Xylulose <=> D-Xylulose 5-phosphate. ATP + D-Xylulose <=> ADP + D-Xylulose 5-phosphate (R01639, EC 2.7.1.17). Catalysed by xylulokinase: xylB (ONV75_18495).
D-Glucose 1-phosphate => UDP-glucose. UTP + D-Glucose 1-phosphate <=> Diphosphate + UDP-glucose (R00289, EC 2.7.7.9). Catalysed by UTP--glucose-1-phosphate uridylyltransferase: galU (ONV75_14870), galU (ONV75_15600).
D-Glucuronate <=> D-Fructuronate (R01482, EC 5.3.1.12). Catalysed by glucuronate isomerase: uxaC (ONV75_11005).
D-Galacturonate <=> D-Tagaturonate (R01983, EC 5.3.1.12). Catalysed by glucuronate isomerase: uxaC.
Pectate => 4-(4-Deoxy-alpha-D-gluc-4-enuronosyl)-D-galacturonate. Pectate <=> 4-(4-Deoxy-alpha-D-gluc-4-enuronosyl)-D-galacturonate + Pectate (R02361, EC 4.2.2.9). Catalysed by pectate disaccharide-lyase: ONV75_18555.
2-Dehydro-3-deoxy-D-gluconate <=> (4S)-4,6-Dihydroxy-2,5-dioxohexanoate. 2-Dehydro-3-deoxy-D-gluconate + NAD+ <=> (4S)-4,6-Dihydroxy-2,5-dioxohexanoate + NADH + H+ (R01542, EC 1.1.1.127). Catalysed by 2-dehydro-3-deoxy-D-gluconate 5-dehydrogenase: kduD (ONV75_10980).
D-Ribulose 5-phosphate <=> D-Xylulose 5-phosphate (R01529, EC 5.1.3.1). Catalysed by ribulose-phosphate 3-epimerase: rpe (ONV75_06180), rpe (ONV75_13510).
L-Arabinose <=> L-Ribulose (R01761, EC 5.3.1.4). Catalysed by L-arabinose isomerase: araA (ONV75_14085).
